v4.1.2 (JBiaggi/GECKO): Glycolysis (part 2 of 2)
Organism: Yarrowia lipolytica
185 reactions and 49 genes.

- 0.00633759 prot_Q6C6P0 [cytoplasm] + H+ [mitochondrion] + isobutyraldehyde [mitochondrion] + NADH [mitochondrion] → isobutanol [mitochondrion] + NAD [mitochondrion]. aldehyde dehydrogenase (isobutyl alcohol, NAD) (EC 1.1.1.1), encoded by YALI0E07766g. PMID 12499363. Reaction included due to orthology with S. cerevisiae gene, added by getModelFromHomology
- 0.00629725 prot_F2Z678 [cytoplasm] + H+ [mitochondrion] + isobutyraldehyde [mitochondrion] + NADH [mitochondrion] → isobutanol [mitochondrion] + NAD [mitochondrion]. aldehyde dehydrogenase (isobutyl alcohol, NAD) (EC 1.1.1.1), encoded by YALI0E17787g. PMID 12499363. Reaction included due to orthology with S. cerevisiae gene, added by getModelFromHomology
- 0.2961 prot_Q6CD79 + H2O + NAD + phenylacetaldehyde → 2 H+ + NADH + phenylacetic acid in the cytoplasm. aldehyde dehydrogenase (phenylacetaldehyde, NAD) (EC 1.2.1.3), encoded by YALI0C03025g. PMID 8801420. Reaction included due to bidirectional BLAST with S. cerevisiae gene, added by getModelFromHomology
- 0.295583 prot_Q6C9V7 + H2O + NAD + phenylacetaldehyde → 2 H+ + NADH + phenylacetic acid in the cytoplasm. aldehyde dehydrogenase (phenylacetaldehyde, NAD) (EC 1.2.1.3), encoded by YALI0D07942g. PMID 8801420. Reaction included due to bidirectional BLAST with S. cerevisiae gene, added by getModelFromHomology
- 0.314017 prot_Q6C7J6 + H2O + NAD + phenylacetaldehyde → 2 H+ + NADH + phenylacetic acid in the cytoplasm. aldehyde dehydrogenase (phenylacetaldehyde, NAD) (EC 1.2.1.3), encoded by YALI0E00264g. PMID 8801420. Reaction included due to bidirectional BLAST with S. cerevisiae gene, added by getModelFromHomology
- 0.311533 prot_Q6C2W9 + H2O + NAD + phenylacetaldehyde → 2 H+ + NADH + phenylacetic acid in the cytoplasm. aldehyde dehydrogenase (phenylacetaldehyde, NAD) (EC 1.2.1.3), encoded by YALI0F04444g. PMID 8801420. Reaction included due to bidirectional BLAST with S. cerevisiae gene, added by getModelFromHomology
- 0.00624241 prot_Q6CGX5 [cytoplasm] + H+ [mitochondrion] + indol-3-ylacetaldehyde [mitochondrion] + NADH [mitochondrion] → NAD [mitochondrion] + tryptophol [mitochondrion]. aldehyde dehydrogenase (tryptophol, NAD) (EC 1.1.1.1), encoded by YALI0A15147g. PMID 12499363. Reaction included due to orthology with S. cerevisiae gene, added by getModelFromHomology
- 0.00625338 prot_Q6CGT5 [cytoplasm] + H+ [mitochondrion] + indol-3-ylacetaldehyde [mitochondrion] + NADH [mitochondrion] → NAD [mitochondrion] + tryptophol [mitochondrion]. aldehyde dehydrogenase (tryptophol, NAD) (EC 1.1.1.1), encoded by YALI0A16379g. PMID 12499363. Reaction included due to orthology with S. cerevisiae gene, added by getModelFromHomology
- 0.00626569 prot_Q6C7T0 [cytoplasm] + H+ [mitochondrion] + indol-3-ylacetaldehyde [mitochondrion] + NADH [mitochondrion] → NAD [mitochondrion] + tryptophol [mitochondrion]. aldehyde dehydrogenase (tryptophol, NAD) (EC 1.1.1.1), encoded by YALI0D25630g. PMID 12499363. Reaction included due to orthology with S. cerevisiae gene, added by getModelFromHomology
- 0.00633759 prot_Q6C6P0 [cytoplasm] + H+ [mitochondrion] + indol-3-ylacetaldehyde [mitochondrion] + NADH [mitochondrion] → NAD [mitochondrion] + tryptophol [mitochondrion]. aldehyde dehydrogenase (tryptophol, NAD) (EC 1.1.1.1), encoded by YALI0E07766g. PMID 12499363. Reaction included due to orthology with S. cerevisiae gene, added by getModelFromHomology
- 0.00629725 prot_F2Z678 [cytoplasm] + H+ [mitochondrion] + indol-3-ylacetaldehyde [mitochondrion] + NADH [mitochondrion] → NAD [mitochondrion] + tryptophol [mitochondrion]. aldehyde dehydrogenase (tryptophol, NAD) (EC 1.1.1.1), encoded by YALI0E17787g. PMID 12499363. Reaction included due to orthology with S. cerevisiae gene, added by getModelFromHomology
- 0.0616875 prot_Q6CD79 [cytoplasm] + 4-aminobutanal [mitochondrion] + H2O [mitochondrion] + NAD [mitochondrion] → gamma-aminobutyrate [mitochondrion] + 2 H+ [mitochondrion] + NADH [mitochondrion]. Aminobutyraldehyde dehydrogenase (EC 1.2.1.5), encoded by YALI0C03025g.
- 0.0615799 prot_Q6C9V7 [cytoplasm] + 4-aminobutanal [mitochondrion] + H2O [mitochondrion] + NAD [mitochondrion] → gamma-aminobutyrate [mitochondrion] + 2 H+ [mitochondrion] + NADH [mitochondrion]. Aminobutyraldehyde dehydrogenase (EC 1.2.1.5), encoded by YALI0D07942g.
- 0.0654201 prot_Q6C7J6 [cytoplasm] + 4-aminobutanal [mitochondrion] + H2O [mitochondrion] + NAD [mitochondrion] → gamma-aminobutyrate [mitochondrion] + 2 H+ [mitochondrion] + NADH [mitochondrion]. Aminobutyraldehyde dehydrogenase (EC 1.2.1.5), encoded by YALI0E00264g.
- 0.0649028 prot_Q6C2W9 [cytoplasm] + 4-aminobutanal [mitochondrion] + H2O [mitochondrion] + NAD [mitochondrion] → gamma-aminobutyrate [mitochondrion] + 2 H+ [mitochondrion] + NADH [mitochondrion]. Aminobutyraldehyde dehydrogenase (EC 1.2.1.5), encoded by YALI0F04444g.
- 42.037 prot_Q6C297 + formaldehyde + glutathione + NAD → H+ + NADH + S-formylglutathione in the cytoplasm. formaldehyde dehydrogenase (EC 1.1.1.-, 1.1.1.1, 1.1.1.284), encoded by YALI0F09603g. Reaction included due to orthology and bidirectional BLAST with S. cerevisiae gene, added by getModelFromHomology
- 0.0135923 prot_Q6C340 [cytoplasm] + 0.00588184 prot_Q6C7J7 [cytoplasm] + 0.0164022 prot_Q6C8C6 [cytoplasm] + 0.0335583 prot_Q6CHE0 [cytoplasm] + L-glycine [mitochondrion] + NAD [mitochondrion] + THF [mitochondrion] → 5,10-methylenetetrahydrofolate [mitochondrion] + ammonium [mitochondrion] + carbon dioxide [mitochondrion] + NADH [mitochondrion]. glycine cleavage system (EC 1.4.4.2, 1.8.1.4, 2.1.2.10), encoded by YALI0E00242g and YALI0F02849g and YALI0D20768g and YALI0A09856g. Reaction included due to orthology and bidirectional BLAST with S. cerevisiae gene, added by getModelFromHomology, manual curated grRules
- 0.26384 prot_F2Z672 + ATP + D-fructose → ADP + D-fructose 6-phosphate + H+ in the cytoplasm. hexokinase (D-fructose:ATP) (EC 2.7.1.1), encoded by YALI0B22308g. Reaction included due to bidirectional BLAST with S. cerevisiae gene, added by getModelFromHomology
- 0.0264714 prot_Q6C2I1 + D-fructose 6-phosphate → D-glucose 6-phosphate in the cytoplasm. glucose-6-phosphate isomerase (reversible) (EC 5.3.1.9), encoded by YALI0F07711g. PMID 8435847. Reaction included due to orthology and bidirectional BLAST with S. cerevisiae gene, added by getModelFromHomology
- 0.00622293 prot_Q6C2I1 + D-glucose 6-phosphate → D-fructose 6-phosphate in the cytoplasm. glucose-6-phosphate isomerase (EC 5.3.1.9), encoded by YALI0F07711g. PMID 8435847. Reaction included due to orthology and bidirectional BLAST with S. cerevisiae gene, added by getModelFromHomology
- 0.0807291 prot_P59680 + ATP + D-fructose 6-phosphate → ADP + D-fructose 1,6-bisphosphate + H+ in the cytoplasm. phosphofructokinase (EC 2.7.1.11), encoded by YALI0D16357g and YALI0D16357g. PMID 3007939. Reaction included due to bidirectional BLAST with S. cerevisiae gene, added by getModelFromHomology
- 0.0480844 prot_Q6CGV1 + D-fructose 1,6-bisphosphate + H2O → D-fructose 6-phosphate + phosphate in the cytoplasm. fructose-bisphosphatase (EC 3.1.3.11), encoded by YALI0A15972g. Reaction included due to orthology and bidirectional BLAST with S. cerevisiae gene, added by getModelFromHomology
- 0.172102 prot_Q6C4K5 + D-fructose 1,6-bisphosphate → dihydroxyacetone phosphate + glyceraldehyde 3-phosphate in the cytoplasm. fructose-bisphosphate aldolase (EC 4.1.2.13), encoded by YALI0E26004g. PMID 8435847. Reaction included due to orthology and bidirectional BLAST with S. cerevisiae gene, added by getModelFromHomology
- 5550.28 prot_Q6C4K5 + D-glyceraldehyde + dihydroxyacetone phosphate → D-fructose 1-phosphate in the cytoplasm. D-fructose 1-phosphate D-glyceraldehyde-3-phosphate-lyase (reversible) (EC 4.1.2.13), encoded by YALI0E26004g. Reaction included due to orthology and bidirectional BLAST with S. cerevisiae gene, added by getModelFromHomology
- 1.82575 prot_Q6C4K5 + D-fructose 1-phosphate → D-glyceraldehyde + dihydroxyacetone phosphate in the cytoplasm. D-fructose 1-phosphate D-glyceraldehyde-3-phosphate-lyase (EC 4.1.2.13), encoded by YALI0E26004g. Reaction included due to orthology and bidirectional BLAST with S. cerevisiae gene, added by getModelFromHomology
- 0.77654 prot_Q6C4K5 + dihydroxyacetone phosphate + glyceraldehyde 3-phosphate → D-fructose 1,6-bisphosphate in the cytoplasm. fructose-bisphosphate aldolase (reversible) (EC 4.1.2.13), encoded by YALI0E26004g. PMID 8435847. Reaction included due to orthology and bidirectional BLAST with S. cerevisiae gene, added by getModelFromHomology
- 5550.28 prot_Q6C4K5 + D-erythrose 4-phosphate + dihydroxyacetone phosphate → sedoheptulose 1,7-bisphosphate in the cytoplasm. sedoheptulose 1,7-bisphosphate D-glyceraldehyde-3-phosphate-lyase (reversible) (EC 4.1.2.13), encoded by YALI0E26004g. Reaction included due to orthology and bidirectional BLAST with S. cerevisiae gene, added by getModelFromHomology
- 3700.19 prot_Q6C4K5 + sedoheptulose 1,7-bisphosphate → D-erythrose 4-phosphate + dihydroxyacetone phosphate in the cytoplasm. sedoheptulose 1,7-bisphosphate D-glyceraldehyde-3-phosphate-lyase (EC 4.1.2.13), encoded by YALI0E26004g. Reaction included due to orthology and bidirectional BLAST with S. cerevisiae gene, added by getModelFromHomology
- 0.0148944 prot_Q6C2T9 + dihydroxyacetone phosphate → glyceraldehyde 3-phosphate in the cytoplasm. triose-phosphate isomerase (EC 5.3.1.1), encoded by YALI0F05214g. PMID 6759603. Reaction included due to orthology and bidirectional BLAST with S. cerevisiae gene, added by getModelFromHomology
- 0.0717321 prot_Q6CCU7 + glyceraldehyde 3-phosphate + NAD + phosphate → 1,3-bisphospho-D-glycerate + H+ + NADH in the cytoplasm. glyceraldehyde-3-phosphate dehydrogenase (EC 1.2.1.12), encoded by YALI0C06369g. PMID 3905788. Reaction included due to orthology and bidirectional BLAST with S. cerevisiae gene, added by getModelFromHomology
- 0.0144439 prot_Q6CFX7 + 1,3-bisphospho-D-glycerate → 2,3-bisphospho-D-glyceric acid + H+ in the cytoplasm. diphosphoglyceromutase (EC 5.4.2.11), encoded by YALI0B02728g. PMID 6313356. Reaction included due to orthology and bidirectional BLAST with S. cerevisiae gene, added by getModelFromHomology
- 0.0144439 prot_Q6CFX7 + 2,3-bisphospho-D-glyceric acid + H+ → 1,3-bisphospho-D-glycerate in the cytoplasm. diphosphoglyceromutase (reversible) (EC 5.4.2.11), encoded by YALI0B02728g. PMID 6313356. Reaction included due to orthology and bidirectional BLAST with S. cerevisiae gene, added by getModelFromHomology
- 0.135186 prot_Q6CCU7 + 1,3-bisphospho-D-glycerate + H+ + NADH → glyceraldehyde 3-phosphate + NAD + phosphate in the cytoplasm. glyceraldehyde-3-phosphate dehydrogenase (reversible) (EC 1.2.1.12), encoded by YALI0C06369g. PMID 3905788. Reaction included due to orthology and bidirectional BLAST with S. cerevisiae gene, added by getModelFromHomology
- 0.000445941 prot_Q6C2T9 + glyceraldehyde 3-phosphate → dihydroxyacetone phosphate in the cytoplasm. triose-phosphate isomerase (reversible) (EC 5.3.1.1), encoded by YALI0F05214g. PMID 6759603. Reaction included due to orthology and bidirectional BLAST with S. cerevisiae gene, added by getModelFromHomology
- 0.0129132 prot_P29407 + 1,3-bisphospho-D-glycerate + ADP → 3-phosphoglycerate + ATP in the cytoplasm. phosphoglycerate kinase (EC 2.7.2.3), encoded by YALI0D12400g. PMID 6347186. Reaction included due to bidirectional BLAST with S. cerevisiae gene, added by getModelFromHomology
- 0.0351318 prot_P29407 + 3-phosphoglycerate + ATP → 1,3-bisphospho-D-glycerate + ADP in the cytoplasm. phosphoglycerate kinase (reversible) (EC 2.7.2.3), encoded by YALI0D12400g. PMID 6347186. Reaction included due to bidirectional BLAST with S. cerevisiae gene, added by getModelFromHomology
- 0.0144439 prot_Q6CFX7 + 3-phosphoglycerate → 2-phospho-D-glyceric acid in the cytoplasm. phosphoglycerate mutase (EC 5.4.2.11), encoded by YALI0B02728g. PMID 3033435. Reaction included due to orthology and bidirectional BLAST with S. cerevisiae gene, added by getModelFromHomology
- 0.0571329 prot_Q6C1F3 + 2-phospho-D-glyceric acid → H2O + phosphoenolpyruvate in the cytoplasm. enolase (EC 4.2.1.11), encoded by YALI0F16819g. PMID 7520111. Reaction included due to orthology and bidirectional BLAST with S. cerevisiae gene, added by getModelFromHomology
- 0.385693 prot_Q6C1F3 + H2O + phosphoenolpyruvate → 2-phospho-D-glyceric acid in the cytoplasm. enolase (reversible) (EC 4.2.1.11), encoded by YALI0F16819g. PMID 7520111. Reaction included due to orthology and bidirectional BLAST with S. cerevisiae gene, added by getModelFromHomology
- 0.0144439 prot_Q6CFX7 + 2-phospho-D-glyceric acid → 3-phosphoglycerate in the cytoplasm. phosphoglycerate mutase (reversible) (EC 5.4.2.11), encoded by YALI0B02728g. PMID 3033435. Reaction included due to orthology and bidirectional BLAST with S. cerevisiae gene, added by getModelFromHomology
- 0.0678496 prot_P30614 + ADP + H+ + phosphoenolpyruvate → ATP + pyruvate in the cytoplasm. pyruvate kinase (EC 2.7.1.40), encoded by YALI0F09185g. PMID 6185493. Reaction included due to orthology and bidirectional BLAST with S. cerevisiae gene, added by getModelFromHomology
- 0.088858 prot_Q6CA04 + H+ + pyruvate → acetaldehyde + carbon dioxide in the cytoplasm. pyruvate decarboxylase (EC 4.1.1.-, 4.1.1.1, 4.1.1.43, 4.1.1.74), encoded by YALI0D06930g.
- 0.088858 prot_Q6CA04 + 2 acetaldehyde → (R)-acetoin in the cytoplasm. acetaldehyde condensation (EC 4.1.1.-, 4.1.1.1, 4.1.1.43, 4.1.1.74), encoded by YALI0D06930g. PMID 12902239.
- 0.0841787 prot_Q6C9L5 + 2 acetaldehyde → (R)-acetoin in the cytoplasm. acetaldehyde condensation (EC 4.1.1.-, 4.1.1.1, 4.1.1.43, 4.1.1.74), encoded by YALI0D10131g. PMID 12902239.
- 0.088858 prot_Q6CA04 + acetaldehyde + H+ + pyruvate → (R)-acetoin + carbon dioxide in the cytoplasm. pyruvate decarboxylase (acetoin-forming) (EC 4.1.1.-, 4.1.1.1, 4.1.1.43, 4.1.1.74), encoded by YALI0D06930g. PMID 12902239.
- 0.0841787 prot_Q6C9L5 + acetaldehyde + H+ + pyruvate → (R)-acetoin + carbon dioxide in the cytoplasm. pyruvate decarboxylase (acetoin-forming) (EC 4.1.1.-, 4.1.1.1, 4.1.1.43, 4.1.1.74), encoded by YALI0D10131g. PMID 12902239.
- 0.00293571 prot_Q6CGX5 + acetaldehyde + H+ + NADH → ethanol + NAD in the cytoplasm. alcohol dehydrogenase, (acetaldehyde to ethanol) (EC 1.1.1.1), encoded by YALI0A15147g. PMID 12499363.
- 0.003425 prot_Q6CGX5 + ethanol + NAD → acetaldehyde + H+ + NADH in the cytoplasm. alcohol dehydrogenase (ethanol to acetaldehyde) (EC 1.1.1.1), encoded by YALI0A15147g. PMID 12702265. Reaction included due to orthology with S. cerevisiae gene, added by getModelFromHomology
- 0.00294087 prot_Q6CGT5 + acetaldehyde + H+ + NADH → ethanol + NAD in the cytoplasm. alcohol dehydrogenase, (acetaldehyde to ethanol) (EC 1.1.1.1), encoded by YALI0A16379g. PMID 12499363.
- 0.00343102 prot_Q6CGT5 + ethanol + NAD → acetaldehyde + H+ + NADH in the cytoplasm. alcohol dehydrogenase (ethanol to acetaldehyde) (EC 1.1.1.1), encoded by YALI0A16379g. PMID 12702265. Reaction included due to orthology with S. cerevisiae gene, added by getModelFromHomology
- 0.00294667 prot_Q6C7T0 + acetaldehyde + H+ + NADH → ethanol + NAD in the cytoplasm. alcohol dehydrogenase, (acetaldehyde to ethanol) (EC 1.1.1.1), encoded by YALI0D25630g. PMID 12499363.
- 0.00343778 prot_Q6C7T0 + ethanol + NAD → acetaldehyde + H+ + NADH in the cytoplasm. alcohol dehydrogenase (ethanol to acetaldehyde) (EC 1.1.1.1), encoded by YALI0D25630g. PMID 12702265. Reaction included due to orthology with S. cerevisiae gene, added by getModelFromHomology
- 0.00298048 prot_Q6C6P0 + acetaldehyde + H+ + NADH → ethanol + NAD in the cytoplasm. alcohol dehydrogenase, (acetaldehyde to ethanol) (EC 1.1.1.1), encoded by YALI0E07766g. PMID 12499363.
- 0.00347722 prot_Q6C6P0 + ethanol + NAD → acetaldehyde + H+ + NADH in the cytoplasm. alcohol dehydrogenase (ethanol to acetaldehyde) (EC 1.1.1.1), encoded by YALI0E07766g. PMID 12702265. Reaction included due to orthology with S. cerevisiae gene, added by getModelFromHomology
- 0.00296151 prot_F2Z678 + acetaldehyde + H+ + NADH → ethanol + NAD in the cytoplasm. alcohol dehydrogenase, (acetaldehyde to ethanol) (EC 1.1.1.1), encoded by YALI0E17787g. PMID 12499363.
- 0.00345509 prot_F2Z678 + ethanol + NAD → acetaldehyde + H+ + NADH in the cytoplasm. alcohol dehydrogenase (ethanol to acetaldehyde) (EC 1.1.1.1), encoded by YALI0E17787g. PMID 12702265. Reaction included due to orthology with S. cerevisiae gene, added by getModelFromHomology
- 0.0616875 prot_Q6CD79 + acetaldehyde + H2O + NAD → acetate + H+ + NADH in the cytoplasm. acetaldehyde dehydrogenase (EC 1.2.1.3), encoded by YALI0C03025g. Reaction included due to bidirectional BLAST with S. cerevisiae gene, added by getModelFromHomology
- 0.0615799 prot_Q6C9V7 + acetaldehyde + H2O + NAD → acetate + H+ + NADH in the cytoplasm. acetaldehyde dehydrogenase (EC 1.2.1.3), encoded by YALI0D07942g. Reaction included due to bidirectional BLAST with S. cerevisiae gene, added by getModelFromHomology
- 0.0654201 prot_Q6C7J6 + acetaldehyde + H2O + NAD → acetate + H+ + NADH in the cytoplasm. acetaldehyde dehydrogenase (EC 1.2.1.3), encoded by YALI0E00264g. Reaction included due to bidirectional BLAST with S. cerevisiae gene, added by getModelFromHomology
- 0.0649028 prot_Q6C2W9 + acetaldehyde + H2O + NAD → acetate + H+ + NADH in the cytoplasm. acetaldehyde dehydrogenase (EC 1.2.1.3), encoded by YALI0F04444g. Reaction included due to bidirectional BLAST with S. cerevisiae gene, added by getModelFromHomology
- 0.0841787 prot_Q6C9L5 + H+ + pyruvate → acetaldehyde + carbon dioxide in the cytoplasm. pyruvate decarboxylase (EC 4.1.1.-, 4.1.1.1, 4.1.1.43, 4.1.1.74), encoded by YALI0D10131g.
- 1.82646 prot_Q6C9Q2 + sedoheptulose 1,7-bisphosphate → phosphate + sedoheptulose 7-phosphate in the cytoplasm. sedoheptulose bisphosphatase (EC 3.1.3.37), encoded by YALI0D09229g. PMID 21663798, 22672422. Reaction included due to orthology and bidirectional BLAST with S. cerevisiae gene, added by getModelFromHomology
- 0.0807291 prot_P59680 + ATP + sedoheptulose 7-phosphate → ADP + H+ + sedoheptulose 1,7-bisphosphate in the cytoplasm. phosphofructokinase (s7p) (EC 2.7.1.11), encoded by YALI0D16357g and YALI0D16357g. Reaction included due to bidirectional BLAST with S. cerevisiae gene, added by getModelFromHomology
- 2.0542 prot_Q6C7B8 + D-glucose 6-phosphate → D-glucose 1-phosphate in the cytoplasm. phosphoglucomutase (EC 5.4.2.2), encoded by YALI0E02090g. PMID 18042468, 8119301. Reaction included due to orthology and bidirectional BLAST with S. cerevisiae gene, added by getModelFromHomology
- 22.2035 prot_Q6C7B8 + D-glucose 1-phosphate → D-glucose 6-phosphate in the cytoplasm. phosphoglucomutase (reversible) (EC 5.4.2.2), encoded by YALI0E02090g. PMID 18042468, 8119301. Reaction included due to orthology and bidirectional BLAST with S. cerevisiae gene, added by getModelFromHomology
- 9.84265 prot_F2Z672 + ATP + D-glucose → ADP + D-glucose 6-phosphate + H+ in the cytoplasm. hexokinase (D-glucose:ATP) (EC 2.7.1.1, 2.7.1.2), encoded by YALI0B22308g. PMID 6394965. Reaction included due to bidirectional BLAST with S. cerevisiae gene, added by getModelFromHomology
- 8.73004 prot_Q6C5S9 + ATP + D-glucose → ADP + D-glucose 6-phosphate + H+ in the cytoplasm. hexokinase (D-glucose:ATP) (EC 2.7.1.1, 2.7.1.2), encoded by YALI0E15488g. PMID 6394965. Reaction included due to bidirectional BLAST with S. cerevisiae gene, added by getModelFromHomology
- 0.26384 prot_F2Z672 + ATP + D-mannose → ADP + D-mannose 6-phosphate + H+ in the cytoplasm. hexokinase (D-mannose:ATP) (EC 2.7.1.1), encoded by YALI0B22308g. Reaction included due to bidirectional BLAST with S. cerevisiae gene, added by getModelFromHomology
- 0.088858 prot_Q6CA04 + H+ + indole-3-pyruvate → carbon dioxide + indol-3-ylacetaldehyde in the cytoplasm. indole-3-pyruvate decarboxylase (EC 4.1.1.-, 4.1.1.1, 4.1.1.43, 4.1.1.74), encoded by YALI0D06930g. PMID 12902239.
- 0.00624241 prot_Q6CGX5 + H+ + indol-3-ylacetaldehyde + NADH → NAD + tryptophol in the cytoplasm. aldehyde dehydrogenase (tryptophol, NAD) (EC 1.1.1.-, 1.1.1.1, 1.1.1.284), encoded by YALI0A15147g. PMID 12702265. Reaction included due to orthology with S. cerevisiae gene, added by getModelFromHomology
- 0.00625338 prot_Q6CGT5 + H+ + indol-3-ylacetaldehyde + NADH → NAD + tryptophol in the cytoplasm. aldehyde dehydrogenase (tryptophol, NAD) (EC 1.1.1.-, 1.1.1.1, 1.1.1.284), encoded by YALI0A16379g. PMID 12702265. Reaction included due to orthology with S. cerevisiae gene, added by getModelFromHomology
- 0.00626569 prot_Q6C7T0 + H+ + indol-3-ylacetaldehyde + NADH → NAD + tryptophol in the cytoplasm. aldehyde dehydrogenase (tryptophol, NAD) (EC 1.1.1.-, 1.1.1.1, 1.1.1.284), encoded by YALI0D25630g. PMID 12702265. Reaction included due to orthology with S. cerevisiae gene, added by getModelFromHomology
- 0.00633759 prot_Q6C6P0 + H+ + indol-3-ylacetaldehyde + NADH → NAD + tryptophol in the cytoplasm. aldehyde dehydrogenase (tryptophol, NAD) (EC 1.1.1.-, 1.1.1.1, 1.1.1.284), encoded by YALI0E07766g. PMID 12702265. Reaction included due to orthology with S. cerevisiae gene, added by getModelFromHomology
- 0.00629725 prot_F2Z678 + H+ + indol-3-ylacetaldehyde + NADH → NAD + tryptophol in the cytoplasm. aldehyde dehydrogenase (tryptophol, NAD) (EC 1.1.1.-, 1.1.1.1, 1.1.1.284), encoded by YALI0E17787g. PMID 12702265. Reaction included due to orthology with S. cerevisiae gene, added by getModelFromHomology
- 0.32533 prot_Q6C297 + H+ + indol-3-ylacetaldehyde + NADH → NAD + tryptophol in the cytoplasm. aldehyde dehydrogenase (tryptophol, NAD) (EC 1.1.1.-, 1.1.1.1, 1.1.1.284), encoded by YALI0F09603g. PMID 12702265. Reaction included due to orthology with S. cerevisiae gene, added by getModelFromHomology
- 0.0841787 prot_Q6C9L5 + H+ + indole-3-pyruvate → carbon dioxide + indol-3-ylacetaldehyde in the cytoplasm. indole-3-pyruvate decarboxylase (EC 4.1.1.-, 4.1.1.1, 4.1.1.43, 4.1.1.74), encoded by YALI0D10131g. PMID 12902239.
- 0.453501 prot_Q6CBN4 + ATP + oxaloacetate → ADP + carbon dioxide + phosphoenolpyruvate in the cytoplasm. phosphoenolpyruvate carboxykinase (EC 4.1.1.49), encoded by YALI0C16995g. Reaction included due to orthology and bidirectional BLAST with S. cerevisiae gene, added by getModelFromHomology
- 0.0248965 prot_Q6C0Y7 [cytoplasm] + 0.0205721 prot_Q6C4G4 [cytoplasm] + 0.0261443 prot_Q6C812 [cytoplasm] + 0.0303406 prot_Q6C8C6 [cytoplasm] + 0.0250149 prot_Q6CF67 [cytoplasm] + coenzyme A [mitochondrion] + NAD [mitochondrion] + pyruvate [mitochondrion] → acetyl-CoA [mitochondrion] + carbon dioxide [mitochondrion] + NADH [mitochondrion]. pyruvate dehydrogenase (EC 1.2.4.1, 1.8.1.4, 2.3.1.12), encoded by YALI0E27005g and YALI0F20702g and YALI0D20768g and YALI0B09845g and YALI0D23683g. PMID 8433986. Reaction included due to orthology and bidirectional BLAST with S. cerevisiae gene, added by getModelFromHomology, manual curated grRules
- 0.0135923 prot_Q6C340 [cytoplasm] + 0.00588184 prot_Q6C7J7 [cytoplasm] + 0.0164022 prot_Q6C8C6 [cytoplasm] + 0.0335583 prot_Q6CHE0 [cytoplasm] + 5,10-methenyl-THF [mitochondrion] + H2O [mitochondrion] → 5-formyltetrahydrofolic acid [mitochondrion] + H+ [mitochondrion]. tetrahydrofolate aminomethyltransferase (EC 1.4.4.2, 1.8.1.4, 2.1.2.10), encoded by YALI0E00242g and YALI0F02849g and YALI0D20768g and YALI0A09856g. Reaction included due to orthology and bidirectional BLAST with S. cerevisiae gene, added by getModelFromHomology, manual curated grRules
- 0.0188281 prot_Q6C340 [cytoplasm] + 0.00814758 prot_Q6C7J7 [cytoplasm] + 0.0227204 prot_Q6C8C6 [cytoplasm] + 0.0464852 prot_Q6CHE0 [cytoplasm] + H+ [mitochondrion] + L-glycine [mitochondrion] + lipoamide [mitochondrion] → carbon dioxide [mitochondrion] + S(8)-aminomethyldihydrolipoamide [mitochondrion]. glycine-cleavage complex (lipoamide) (EC 1.4.4.2, 1.8.1.4, 2.1.2.10), encoded by YALI0E00242g and YALI0F02849g and YALI0D20768g and YALI0A09856g. Reaction included due to orthology and bidirectional BLAST with S. cerevisiae gene, added by getModelFromHomology, manual curated grRules
- 0.0135923 prot_Q6C340 [cytoplasm] + 0.00588184 prot_Q6C7J7 [cytoplasm] + 0.0164022 prot_Q6C8C6 [cytoplasm] + 0.0335583 prot_Q6CHE0 [cytoplasm] + S(8)-aminomethyldihydrolipoamide [mitochondrion] + THF [mitochondrion] → 5,10-methylenetetrahydrofolate [mitochondrion] + ammonium [mitochondrion] + dihydrolipoamide [mitochondrion]. glycine-cleavage system (lipoamide) (EC 1.4.4.2, 1.8.1.4, 2.1.2.10), encoded by YALI0E00242g and YALI0F02849g and YALI0D20768g and YALI0A09856g. Reaction included due to orthology and bidirectional BLAST with S. cerevisiae gene, added by getModelFromHomology, manual curated grRules
- 0.0135923 prot_Q6C340 [cytoplasm] + 0.00588184 prot_Q6C7J7 [cytoplasm] + 0.0164022 prot_Q6C8C6 [cytoplasm] + 0.0335583 prot_Q6CHE0 [cytoplasm] + dihydrolipoamide [mitochondrion] + NAD [mitochondrion] → H+ [mitochondrion] + lipoamide [mitochondrion] + NADH [mitochondrion]. glycine-cleavage complex (lipoamide) (EC 1.2.4.2, 1.4.4.2, 1.8.1.4, 2.1.2.10, 2.3.1.61), encoded by YALI0E00242g and YALI0F02849g and YALI0D20768g and YALI0A09856g. Reaction included due to orthology and bidirectional BLAST with S. cerevisiae gene, added by getModelFromHomology, manual curated grRules
- 0.0486757 prot_Q6C3M8 [cytoplasm] + 0.0208967 prot_Q6C5L8 [cytoplasm] + 0.0227204 prot_Q6C8C6 [cytoplasm] + 2-oxoglutarate [mitochondrion] + H+ [mitochondrion] + lipoamide [mitochondrion] → carbon dioxide [mitochondrion] + S(8)-succinyldihydrolipoamide [mitochondrion]. oxoglutarate dehydrogenase (lipoamide) (EC 1.2.4.2, 1.8.1.4, 2.3.1.61), encoded by YALI0E16929g and YALI0D20768g and YALI0E33517g. PMID 10224250. Reaction included due to bidirectional BLAST with S. cerevisiae gene, added by getModelFromHomology
- 0.0351397 prot_Q6C3M8 [cytoplasm] + 0.0150856 prot_Q6C5L8 [cytoplasm] + 0.0164022 prot_Q6C8C6 [cytoplasm] + coenzyme A [mitochondrion] + S(8)-succinyldihydrolipoamide [mitochondrion] → dihydrolipoamide [mitochondrion] + succinyl-CoA [mitochondrion]. oxoglutarate dehydrogenase (dihydrolipoamide S-succinyltransferase) (EC 1.2.4.2, 1.8.1.4, 2.3.1.61), encoded by YALI0E16929g and YALI0D20768g and YALI0E33517g. PMID 2178788. Reaction included due to bidirectional BLAST with S. cerevisiae gene, added by getModelFromHomology
- 0.0135923 prot_Q6C340 [cytoplasm] + 0.00588184 prot_Q6C7J7 [cytoplasm] + 0.0164022 prot_Q6C8C6 [cytoplasm] + 0.0335583 prot_Q6CHE0 [cytoplasm] + H+ [mitochondrion] + L-glycine [mitochondrion] + lipoylprotein [mitochondrion] → carbon dioxide [mitochondrion] + S(8)-aminomethyldihydrolipoylprotein [mitochondrion]. glycine-cleavage complex (lipoylprotein) (EC 1.4.4.2, 1.8.1.4, 2.1.2.10), encoded by YALI0E00242g and YALI0F02849g and YALI0D20768g and YALI0A09856g. Reaction included due to orthology and bidirectional BLAST with S. cerevisiae gene, added by getModelFromHomology, manual curated grRules
- 0.0135923 prot_Q6C340 [cytoplasm] + 0.00588184 prot_Q6C7J7 [cytoplasm] + 0.0164022 prot_Q6C8C6 [cytoplasm] + 0.0335583 prot_Q6CHE0 [cytoplasm] + S(8)-aminomethyldihydrolipoylprotein [mitochondrion] + THF [mitochondrion] → 5,10-methylenetetrahydrofolate [mitochondrion] + ammonium [mitochondrion] + dihydrolipoylprotein [mitochondrion]. glycine-cleavage complex (lipoylprotein) (EC 1.4.4.2, 1.8.1.4, 2.1.2.10), encoded by YALI0E00242g and YALI0F02849g and YALI0D20768g and YALI0A09856g. Reaction included due to orthology and bidirectional BLAST with S. cerevisiae gene, added by getModelFromHomology, manual curated grRules
- 0.0135923 prot_Q6C340 [cytoplasm] + 0.00588184 prot_Q6C7J7 [cytoplasm] + 0.0164022 prot_Q6C8C6 [cytoplasm] + 0.0335583 prot_Q6CHE0 [cytoplasm] + dihydrolipoylprotein [mitochondrion] + NAD [mitochondrion] → H+ [mitochondrion] + lipoylprotein [mitochondrion] + NADH [mitochondrion]. glycine-cleavage complex (lipoylprotein) (EC 1.4.4.2, 1.8.1.4, 2.1.2.10), encoded by YALI0E00242g and YALI0F02849g and YALI0D20768g and YALI0A09856g. Reaction included due to orthology and bidirectional BLAST with S. cerevisiae gene, added by getModelFromHomology, manual curated grRules
- 22.2035 prot_Q6C7B8 + alpha-D-ribose 1-phosphate → ribose-5-phosphate in the cytoplasm. phosphopentomutase (EC 5.4.2.2, 5.4.2.7), encoded by YALI0E02090g. Reaction included due to orthology and bidirectional BLAST with S. cerevisiae gene, added by getModelFromHomology
- 22.2035 prot_Q6C7B8 + ribose-5-phosphate → alpha-D-ribose 1-phosphate in the cytoplasm. phosphopentomutase (reversible) (EC 5.4.2.2, 5.4.2.7), encoded by YALI0E02090g. Reaction included due to orthology and bidirectional BLAST with S. cerevisiae gene, added by getModelFromHomology
- 24.8315 prot_Q6C7B1 + alpha-D-ribose 1-phosphate → ribose-5-phosphate in the cytoplasm. phosphopentomutase (EC 5.4.2.2, 5.4.2.7), encoded by YALI0E02244g. Reaction included due to orthology and bidirectional BLAST with S. cerevisiae gene, added by getModelFromHomology
- 24.8315 prot_Q6C7B1 + ribose-5-phosphate → alpha-D-ribose 1-phosphate in the cytoplasm. phosphopentomutase (reversible) (EC 5.4.2.2, 5.4.2.7), encoded by YALI0E02244g. Reaction included due to orthology and bidirectional BLAST with S. cerevisiae gene, added by getModelFromHomology
- 0.0389098 prot_Q6C4H2 + UDP-D-glucose → UDP-D-galactose in the cytoplasm. UDPglucose 4-epimerase (EC 5.1.3.2, 5.1.3.3), encoded by YALI0E26829g. Reaction included due to orthology and bidirectional BLAST with S. cerevisiae gene, added by getModelFromHomology
- 0.0389098 prot_Q6C4H2 + UDP-D-galactose → UDP-D-glucose in the cytoplasm. UDPglucose 4-epimerase (reversible) (EC 5.1.3.2, 5.1.3.3), encoded by YALI0E26829g. Reaction included due to orthology and bidirectional BLAST with S. cerevisiae gene, added by getModelFromHomology